One subsystem of SRR9205747.asm1 (Gibbons-Lab/2021_microbiome_course_data), a genome-scale metabolic model of an organism or community that the file does not name: 6 reactions and 6 genes.
The model file names no subsystems; reactions are grouped by the subsystem or pathway that their identifiers have in BiGG, VMH, KEGG or MetaCyc, so a group may be only a fragment of its pathway.

- H2O + Se-Adenosylselenohomocysteine => Adenosine + Selenohomocysteine in the cytosol. Se-Adenosylselenohomocysteine hydrolase (EC 3.3.1.1), encoded by k141_17_317.
- H2O + Se-Adenosylselenohomocysteine <=> Adenosine + Selenohomocysteine in the cytosol. Se-Adenosylselenohomocysteine hydrolase (EC 3.3.1.1), encoded by k141_17_317.
- ATP + H+ + Selenate => Adenylylselenate + Diphosphate in the cytosol. Selenate adenylyltransferase (EC 2.7.7.4), encoded by k141_5_73 or (k141_5_74 and k141_5_75).
- Adenylylselenate + ATP => 3'-Phosphoadenylylselenate + ADP + H+ in the cytosol. Adenylyl-selenate kinase (EC 2.7.1.25), encoded by k141_5_73 or (k141_5_74 and k141_5_75).
- O-Acetyl-L-serine + Selenide => Acetate + Selenocysteine in the cytosol. O3-Acetyl-L-serine acetate-lyase (adding hydrogen sulfide), cytosol (EC 2.5.1.47), encoded by k141_17_32.
- NADPH + Selenocysteine => L-Alanine + NADP+ + Selenide in the cytosol. Selenocysteine lyase (nadph), encoded by k141_57_71.

Genes: k141_17_32, k141_5_73, k141_5_74, k141_5_75, k141_17_317, k141_57_71

Subsystem: Selenoamino acid metabolism